# Biosynthesis of amino acids - Clavispora lusitaniae ATCC 42720
KEGG pathway clu01230
Organism: Clavispora lusitaniae ATCC 42720 (Eukaryotes > Fungi > Ascomycetes > Pichiomycetes)
Genes are placed on KEGG's reference pathway by orthology. The organism may not use every step.
Class: Pathway map

This map presents a modular architecture of the biosynthesis pathways of twenty amino acids, which may be viewed as consisting of the core part and its extensions. The core part is the KEGG module for conversion of three-carbon compounds from glyceraldehyde-3P to pyruvate, together with the pathways around serine and glycine. This KEGG module is the most conserved one in the KEGG MODULE database and is found in almost all the completely sequenced genomes. The extensions are the pathways containing the reaction modules RM001, RM033, RM032, and RM002 for biosynthesis of branched-chain amino acids (left) and basic amino acids (bottom), and the pathways for biosynthesis of histidine and aromatic amino acids (top right). It is interesting to note that the so-called essential amino acids that cannot be synthesized in human and other organisms generally appear in these extensions. Furthermore, the bottom extension of basic amino acids appears to be most divergent containing multiple pathways for lysine biosynthesis and multiple gene sets for arginine biosynthesis.

Valine/isoleucine biosynthesis, pyruvate => valine / 2-oxobutanoate => isoleucine (module M00019, complete in this genome)
Step 1: Pyruvate => (S)-2-Acetolactate. (S)-2-Acetolactate + CO2 <=> 2 Pyruvate (R00226, EC 2.2.1.6). Catalysed by acetolactate synthase I/II/III large subunit: CLUG_02660; acetolactate synthase I/III small subunit: CLUG_01967.
Step 2: (S)-2-Acetolactate <=> 3-Hydroxy-3-methyl-2-oxobutanoic acid (R05071, EC 1.1.1.86). Catalysed by ketol-acid reductoisomerase: CLUG_01479.
Step 3: 3-Hydroxy-3-methyl-2-oxobutanoic acid => (R)-2,3-Dihydroxy-3-methylbutanoate. (R)-2,3-Dihydroxy-3-methylbutanoate + NADP+ <=> 3-Hydroxy-3-methyl-2-oxobutanoic acid + NADPH + H+ (R04440, EC 1.1.1.86). Catalysed by ketol-acid reductoisomerase: CLUG_01479.
- Alternative to steps 2-3: (S)-2-Acetolactate => (R)-2,3-Dihydroxy-3-methylbutanoate. (R)-2,3-Dihydroxy-3-methylbutanoate + NADP+ <=> (S)-2-Acetolactate + NADPH + H+ (R04439, EC 1.1.1.86). Catalysed by ketol-acid reductoisomerase: CLUG_01479.
Step 4: (R)-2,3-Dihydroxy-3-methylbutanoate => 3-Methyl-2-oxobutanoic acid. (R)-2,3-Dihydroxy-3-methylbutanoate <=> 3-Methyl-2-oxobutanoic acid + H2O (R04441, EC 4.2.1.9). Catalysed by dihydroxy-acid dehydratase: CLUG_01217.
Step 5: 3-Methyl-2-oxobutanoic acid <=> L-Valine. L-Valine + 2-Oxoglutarate <=> 3-Methyl-2-oxobutanoic acid + L-Glutamate (R01214, EC 2.6.1.42). Catalysed by branched-chain amino acid aminotransferase: CLUG_00446.
Step 6: New starting compound: 2-Oxobutanoate => (S)-2-Aceto-2-hydroxybutanoate. Pyruvate + 2-Oxobutanoate <=> (S)-2-Aceto-2-hydroxybutanoate + CO2 (R08648, EC 2.2.1.6). Catalysed by acetolactate synthase I/II/III large subunit: CLUG_02660; acetolactate synthase I/III small subunit: CLUG_01967.
Step 7: (S)-2-Aceto-2-hydroxybutanoate <=> (R)-3-Hydroxy-3-methyl-2-oxopentanoate (R05069, EC 1.1.1.86). Catalysed by ketol-acid reductoisomerase: CLUG_01479.
Step 8: (R)-3-Hydroxy-3-methyl-2-oxopentanoate => (R)-2,3-Dihydroxy-3-methylpentanoate. (R)-2,3-Dihydroxy-3-methylpentanoate + NADP+ <=> (R)-3-Hydroxy-3-methyl-2-oxopentanoate + NADPH + H+ (R05068, EC 1.1.1.86). Catalysed by ketol-acid reductoisomerase: CLUG_01479.
Step 9: (R)-2,3-Dihydroxy-3-methylpentanoate => (S)-3-Methyl-2-oxopentanoic acid. (R)-2,3-Dihydroxy-3-methylpentanoate <=> (S)-3-Methyl-2-oxopentanoic acid + H2O (R05070, EC 4.2.1.9). Catalysed by dihydroxy-acid dehydratase: CLUG_01217.
Step 10: (S)-3-Methyl-2-oxopentanoic acid <=> L-Isoleucine. L-Isoleucine + 2-Oxoglutarate <=> (S)-3-Methyl-2-oxopentanoic acid + L-Glutamate (R02199, EC 2.6.1.42). Catalysed by branched-chain amino acid aminotransferase: CLUG_00446.

Methionine biosynthesis, aspartate => homoserine => methionine (module M00017, complete in this genome)
Step 1: L-Aspartate => 4-Phospho-L-aspartate. ATP + L-Aspartate <=> ADP + 4-Phospho-L-aspartate (R00480, EC 2.7.2.4). Catalysed by aspartate kinase: CLUG_04495.
Step 2: 4-Phospho-L-aspartate => L-Aspartate 4-semialdehyde. L-Aspartate 4-semialdehyde + Orthophosphate + NADP+ <=> 4-Phospho-L-aspartate + NADPH + H+ (R02291, EC 1.2.1.11). Catalysed by aspartate-semialdehyde dehydrogenase: CLUG_00137.
Step 3: L-Aspartate 4-semialdehyde => L-Homoserine. L-Homoserine + NAD+ <=> L-Aspartate 4-semialdehyde + NADH + H+ (R01773, EC 1.1.1.3). Catalysed by homoserine dehydrogenase: CLUG_01603. Alternatively: L-Homoserine + NADP+ <=> L-Aspartate 4-semialdehyde + NADPH + H+ (R01775, EC 1.1.1.3). Catalysed by homoserine dehydrogenase: CLUG_01603.
Step 4: L-Homoserine => O-Succinyl-L-homoserine. Succinyl-CoA + L-Homoserine <=> CoA + O-Succinyl-L-homoserine (R01777, EC 2.3.1.46). Catalysed by homoserine O-acetyltransferase/O-succinyltransferase: CLUG_04025.
Step 5: O-Succinyl-L-homoserine => L-Cystathionine. O-Succinyl-L-homoserine + L-Cysteine <=> L-Cystathionine + Succinate (R03260, EC 2.5.1.48). Catalysed by cystathionine gamma-synthase: CLUG_04489.
Step 6: From the product of step 3: L-Homoserine => O-Phospho-L-homoserine. ATP + L-Homoserine <=> ADP + O-Phospho-L-homoserine (R01771, EC 2.7.1.39). Catalysed by homoserine kinase: CLUG_04933.
Step 7: O-Phospho-L-homoserine => L-Cystathionine. Reaction R13363. No gene is listed for this step.
Step 8: L-Cystathionine => L-Homocysteine. L-Cystathionine + H2O <=> L-Homocysteine + Ammonia + Pyruvate (R01286, EC 4.4.1.13). Catalysed by cysteine-S-conjugate beta-lyase: CLUG_00787.
Step 9: L-Homocysteine => L-Methionine. 5-Methyltetrahydropteroyltri-L-glutamate + L-Homocysteine <=> Tetrahydropteroyltri-L-glutamate + L-Methionine (R04405, EC 2.1.1.14). Catalysed by 5-methyltetrahydropteroyltriglutamate--homocysteine methyltransferase: CLUG_00395.

Histidine biosynthesis, PRPP => histidine (module M00026, complete in this genome)
Step 1: 5-Phospho-alpha-D-ribose 1-diphosphate => 1-(5-Phospho-D-ribosyl)-ATP. 1-(5-Phospho-D-ribosyl)-ATP + Diphosphate <=> ATP + 5-Phospho-alpha-D-ribose 1-diphosphate (R01071, EC 2.4.2.17). Catalysed by ATP phosphoribosyltransferase: CLUG_02145.
Step 2: 1-(5-Phospho-D-ribosyl)-ATP => Phosphoribosyl-AMP. 1-(5-Phospho-D-ribosyl)-ATP + H2O <=> Phosphoribosyl-AMP + Diphosphate (R04035, EC 3.6.1.31). Catalysed by phosphoribosyl-ATP pyrophosphohydrolase / phosphoribosyl-AMP cyclohydrolase / histidinol dehydrogenase: CLUG_05130.
Step 3: Phosphoribosyl-AMP => 5-(5-Phospho-D-ribosylaminoformimino)-1-(5-phosphoribosyl)-imidazole-4-carboxamide. Phosphoribosyl-AMP + H2O <=> 5-(5-Phospho-D-ribosylaminoformimino)-1-(5-phosphoribosyl)-imidazole-4-carboxamide (R04037, EC 3.5.4.19). Catalysed by phosphoribosyl-ATP pyrophosphohydrolase / phosphoribosyl-AMP cyclohydrolase / histidinol dehydrogenase: CLUG_05130.
Step 4: 5-(5-Phospho-D-ribosylaminoformimino)-1-(5-phosphoribosyl)-imidazole-4-carboxamide <=> N-(5'-Phospho-D-1'-ribulosylformimino)-5-amino-1-(5''-phospho-D-ribosyl)-4-imidazolecarboxamide (R04640, EC 5.3.1.16). Catalysed by phosphoribosylformimino-5-aminoimidazole carboxamide ribotide isomerase: CLUG_00874.
Step 5: N-(5'-Phospho-D-1'-ribulosylformimino)-5-amino-1-(5''-phospho-D-ribosyl)-4-imidazolecarboxamide => D-erythro-1-(Imidazol-4-yl)glycerol 3-phosphate. N-(5'-Phospho-D-1'-ribulosylformimino)-5-amino-1-(5''-phospho-D-ribosyl)-4-imidazolecarboxamide + L-Glutamine <=> D-erythro-1-(Imidazol-4-yl)glycerol 3-phosphate + 1-(5'-Phosphoribosyl)-5-amino-4-imidazolecarboxamide + L-Glutamate (R04558, EC 4.3.2.10). Catalysed by imidazole glycerol-phosphate synthase: CLUG_00518.
Step 6: D-erythro-1-(Imidazol-4-yl)glycerol 3-phosphate => 3-(Imidazol-4-yl)-2-oxopropyl phosphate. D-erythro-1-(Imidazol-4-yl)glycerol 3-phosphate <=> 3-(Imidazol-4-yl)-2-oxopropyl phosphate + H2O (R03457, EC 4.2.1.19). Catalysed by imidazoleglycerol-phosphate dehydratase: CLUG_00045.
Step 7: 3-(Imidazol-4-yl)-2-oxopropyl phosphate => L-Histidinol phosphate. L-Histidinol phosphate + 2-Oxoglutarate <=> 3-(Imidazol-4-yl)-2-oxopropyl phosphate + L-Glutamate (R03243, EC 2.6.1.9). Catalysed by histidinol-phosphate aminotransferase: CLUG_00256.
Step 8: L-Histidinol phosphate => L-Histidinol. L-Histidinol phosphate + H2O <=> L-Histidinol + Orthophosphate (R03013, EC 3.1.3.15). Catalysed by histidinol-phosphatase (PHP family): CLUG_01666.
Step 9: L-Histidinol => L-Histidinal. L-Histidinol + NAD+ <=> L-Histidinal + NADH + H+ (R03012, EC 1.1.1.23). Catalysed by phosphoribosyl-ATP pyrophosphohydrolase / phosphoribosyl-AMP cyclohydrolase / histidinol dehydrogenase: CLUG_05130.
Step 10: L-Histidinal => L-Histidine. L-Histidinal + H2O + NAD+ <=> L-Histidine + NADH + H+ (R01163, EC 1.1.1.23). Catalysed by phosphoribosyl-ATP pyrophosphohydrolase / phosphoribosyl-AMP cyclohydrolase / histidinol dehydrogenase: CLUG_05130.

Shikimate pathway, phosphoenolpyruvate + erythrose-4P => chorismate (module M00022, complete in this genome)
Step 1: Phosphoenolpyruvate + D-Erythrose 4-phosphate => 2-Dehydro-3-deoxy-D-arabino-heptonate 7-phosphate. Phosphoenolpyruvate + D-Erythrose 4-phosphate + H2O <=> 2-Dehydro-3-deoxy-D-arabino-heptonate 7-phosphate + Orthophosphate (R01826, EC 2.5.1.54). Catalysed by 3-deoxy-7-phosphoheptulonate synthase: CLUG_00321, CLUG_00530.
Step 2: 2-Dehydro-3-deoxy-D-arabino-heptonate 7-phosphate => 3-Dehydroquinate. 2-Dehydro-3-deoxy-D-arabino-heptonate 7-phosphate <=> 3-Dehydroquinate + Orthophosphate (R03083, EC 4.2.3.4). Catalysed by pentafunctional AROM polypeptide: CLUG_04813.
Step 3: 3-Dehydroquinate => 3-Dehydroshikimate. 3-Dehydroquinate <=> 3-Dehydroshikimate + H2O (R03084, EC 4.2.1.10). Catalysed by 3-dehydroquinate dehydratase II: CLUG_05809; pentafunctional AROM polypeptide: CLUG_04813.
Step 4: 3-Dehydroshikimate => Shikimate. Shikimate + NADP+ <=> 3-Dehydroshikimate + NADPH + H+ (R02413, EC 1.1.1.25). Catalysed by pentafunctional AROM polypeptide: CLUG_04813.
Step 5: Shikimate => Shikimate 3-phosphate. ATP + Shikimate <=> ADP + Shikimate 3-phosphate (R02412, EC 2.7.1.71). Catalysed by pentafunctional AROM polypeptide: CLUG_04813.
Step 6: Shikimate 3-phosphate => 5-O-(1-Carboxyvinyl)-3-phosphoshikimate. Phosphoenolpyruvate + Shikimate 3-phosphate <=> Orthophosphate + 5-O-(1-Carboxyvinyl)-3-phosphoshikimate (R03460, EC 2.5.1.19). Catalysed by pentafunctional AROM polypeptide: CLUG_04813.
Step 7: 5-O-(1-Carboxyvinyl)-3-phosphoshikimate => Chorismate. 5-O-(1-Carboxyvinyl)-3-phosphoshikimate <=> Chorismate + Orthophosphate (R01714, EC 4.2.3.5). Catalysed by chorismate synthase: CLUG_01491.

Tryptophan biosynthesis, chorismate => tryptophan (module M00023, complete in this genome)
Step 1: Chorismate => Anthranilate. Chorismate + Ammonia <=> Anthranilate + Pyruvate + H2O (R00985, EC 4.1.3.27). Catalysed by anthranilate synthase / indole-3-glycerol phosphate synthase: CLUG_00556; anthranilate synthase component I: CLUG_00390. Alternatively: Chorismate + L-Glutamine <=> Anthranilate + Pyruvate + L-Glutamate (R00986, EC 4.1.3.27). Catalysed by anthranilate synthase / indole-3-glycerol phosphate synthase: CLUG_00556; anthranilate synthase component I: CLUG_00390.
Step 2: Anthranilate => N-(5-Phospho-D-ribosyl)anthranilate. N-(5-Phospho-D-ribosyl)anthranilate + Diphosphate <=> Anthranilate + 5-Phospho-alpha-D-ribose 1-diphosphate (R01073, EC 2.4.2.18). Catalysed by anthranilate phosphoribosyltransferase: CLUG_02990.
Step 3: N-(5-Phospho-D-ribosyl)anthranilate <=> 1-(2-Carboxyphenylamino)-1-deoxy-D-ribulose 5-phosphate (R03509, EC 5.3.1.24). Catalysed by phosphoribosylanthranilate isomerase: CLUG_03448.
Step 4: 1-(2-Carboxyphenylamino)-1-deoxy-D-ribulose 5-phosphate => Indoleglycerol phosphate. 1-(2-Carboxyphenylamino)-1-deoxy-D-ribulose 5-phosphate <=> Indoleglycerol phosphate + CO2 + H2O (R03508, EC 4.1.1.48). Catalysed by anthranilate synthase / indole-3-glycerol phosphate synthase: CLUG_00556.
Step 5: Indoleglycerol phosphate => L-Tryptophan. L-Serine + Indoleglycerol phosphate <=> L-Tryptophan + D-Glyceraldehyde 3-phosphate + H2O (R02722, EC 4.2.1.20). Catalysed by tryptophan synthase: CLUG_01383.

Ornithine biosynthesis, glutamate => ornithine (module M00028, complete in this genome)
Step 1: L-Glutamate => N-Acetyl-L-glutamate. Acetyl-CoA + L-Glutamate <=> CoA + N-Acetyl-L-glutamate (R00259, EC 2.3.1.1). Catalysed by amino-acid N-acetyltransferase: CLUG_00527; glutamate N-acetyltransferase / amino-acid N-acetyltransferase: CLUG_03318.
Step 2: N-Acetyl-L-glutamate => N-Acetyl-L-glutamate 5-phosphate. ATP + N-Acetyl-L-glutamate <=> ADP + N-Acetyl-L-glutamate 5-phosphate (R02649, EC 2.7.2.8). Catalysed by N-acetyl-gamma-glutamyl-phosphate reductase / acetylglutamate kinase: CLUG_04065.
Step 3: N-Acetyl-L-glutamate 5-phosphate => N-Acetyl-L-glutamate 5-semialdehyde. N-Acetyl-L-glutamate 5-semialdehyde + Orthophosphate + NADP+ <=> N-Acetyl-L-glutamate 5-phosphate + NADPH + H+ (R03443, EC 1.2.1.38). Catalysed by N-acetyl-gamma-glutamyl-phosphate reductase / acetylglutamate kinase: CLUG_04065.
Step 4: N-Acetyl-L-glutamate 5-semialdehyde => N-Acetylornithine. N-Acetylornithine + 2-Oxoglutarate <=> N-Acetyl-L-glutamate 5-semialdehyde + L-Glutamate (R02283, EC 2.6.1.11). Catalysed by acetylornithine aminotransferase: CLUG_02552.
Step 5: N-Acetylornithine => L-Ornithine. N-Acetylornithine + H2O <=> Acetate + L-Ornithine (R00669, EC 3.5.1.16). Catalysed by acetylornithine deacetylase: CLUG_00682. Alternatively: N-Acetylornithine + L-Glutamate <=> L-Ornithine + N-Acetyl-L-glutamate (R02282, EC 2.3.1.35). Catalysed by glutamate N-acetyltransferase / amino-acid N-acetyltransferase: CLUG_03318.

Glycolysis, core module involving three-carbon compounds (module M00002, complete in this genome)
Step 1: Glycerone phosphate <=> D-Glyceraldehyde 3-phosphate. D-Glyceraldehyde 3-phosphate <=> Glycerone phosphate (R01015, EC 5.3.1.1). Catalysed by triosephosphate isomerase (TIM): CLUG_03683.
Step 2: D-Glyceraldehyde 3-phosphate <=> 3-Phospho-D-glyceroyl phosphate. D-Glyceraldehyde 3-phosphate + Orthophosphate + NAD+ <=> 3-Phospho-D-glyceroyl phosphate + NADH + H+ (R01061, EC 1.2.1.12). Catalysed by glyceraldehyde 3-phosphate dehydrogenase (phosphorylating): CLUG_03423, CLUG_03499.
Step 3: 3-Phospho-D-glyceroyl phosphate <=> 3-Phospho-D-glycerate. ATP + 3-Phospho-D-glycerate <=> ADP + 3-Phospho-D-glyceroyl phosphate (R01512, EC 2.7.2.3). Catalysed by phosphoglycerate kinase: CLUG_03695.
Step 4: 3-Phospho-D-glycerate <=> 2-Phospho-D-glycerate. 2-Phospho-D-glycerate <=> 3-Phospho-D-glycerate (R01518, EC 5.4.2.11). Catalysed by 2,3-bisphosphoglycerate-dependent phosphoglycerate mutase: CLUG_01408, CLUG_01890; 2,3-bisphosphoglycerate-dependent phosphoglycerate mutase: CLUG_05095.
Step 5: 2-Phospho-D-glycerate <=> Phosphoenolpyruvate. 2-Phospho-D-glycerate <=> Phosphoenolpyruvate + H2O (R00658, EC 4.2.1.11). Catalysed by enolase 1/2/3: CLUG_03897.
Step 6: Phosphoenolpyruvate => Pyruvate. ATP + Pyruvate <=> ADP + Phosphoenolpyruvate (R00200, EC 2.7.1.40). Catalysed by pyruvate kinase: CLUG_00152.

Pentose phosphate pathway, non-oxidative phase, fructose-6P => ribose-5P (module M00007, complete in this genome)
Step 1: D-Fructose 6-phosphate + D-Glyceraldehyde 3-phosphate <=> D-Erythrose 4-phosphate + D-Xylulose 5-phosphate (R01067, EC 2.2.1.1). Catalysed by transketolase: CLUG_00170.
Step 2: D-Erythrose 4-phosphate + D-Fructose 6-phosphate <=> Sedoheptulose 7-phosphate + D-Glyceraldehyde 3-phosphate. Sedoheptulose 7-phosphate + D-Glyceraldehyde 3-phosphate <=> D-Erythrose 4-phosphate + D-Fructose 6-phosphate (R08575, EC 2.2.1.2). Catalysed by transaldolase: CLUG_02106.
Step 3: Sedoheptulose 7-phosphate + D-Glyceraldehyde 3-phosphate <=> D-Ribose 5-phosphate + D-Xylulose 5-phosphate (R01641, EC 2.2.1.1). Catalysed by transketolase: CLUG_00170.
Step 4: D-Xylulose 5-phosphate <=> D-Ribulose 5-phosphate. D-Ribulose 5-phosphate <=> D-Xylulose 5-phosphate (R01529, EC 5.1.3.1). Catalysed by ribulose-phosphate 3-epimerase: CLUG_01064.
Step 5: D-Ribulose 5-phosphate <=> D-Ribose 5-phosphate. D-Ribose 5-phosphate <=> D-Ribulose 5-phosphate (R01056, EC 5.3.1.6). Catalysed by ribose 5-phosphate isomerase A: CLUG_02800.

Citrate cycle, first carbon oxidation, oxaloacetate => 2-oxoglutarate (module M00010, complete in this genome)
Step 1: Oxaloacetate + Acetyl-CoA => Citrate. Citrate + CoA <=> Acetyl-CoA + H2O + Oxaloacetate (R00351, EC 2.3.3.1). Catalysed by citrate synthase: CLUG_03965.
Step 2: Citrate => Isocitrate. Citrate <=> cis-Aconitate + H2O (R01325, EC 4.2.1.3). Catalysed by aconitate hydratase: CLUG_01001. Then: Isocitrate <=> cis-Aconitate + H2O (R01900, EC 4.2.1.3). Catalysed by aconitate hydratase: CLUG_01001. Alternatively: Citrate <=> Isocitrate (R01324, EC 4.2.1.3). Catalysed by aconitate hydratase: CLUG_01001.
Step 3: Isocitrate => 2-Oxoglutarate. Isocitrate + NADP+ <=> Oxalosuccinate + NADPH + H+ (R01899, EC 1.1.1.42). Catalysed by isocitrate dehydrogenase: CLUG_01682, CLUG_02078. Then: Oxalosuccinate <=> 2-Oxoglutarate + CO2 (R00268, EC 1.1.1.42). Catalysed by isocitrate dehydrogenase: CLUG_01682, CLUG_02078. Alternatively: Isocitrate + NADP+ <=> 2-Oxoglutarate + CO2 + NADPH + H+ (R00267, EC 1.1.1.42). Catalysed by isocitrate dehydrogenase: CLUG_01682, CLUG_02078. Alternatively: Isocitrate + NAD+ <=> 2-Oxoglutarate + CO2 + NADH + H+ (R00709, EC 1.1.1.41). Catalysed by isocitrate dehydrogenase (NAD+): CLUG_05434, CLUG_05795.

Serine biosynthesis, glycerate-3P => serine (module M00020, complete in this genome)
Step 1: 3-Phospho-D-glycerate <=> 3-Phosphonooxypyruvate. 3-Phospho-D-glycerate + NAD+ <=> 3-Phosphonooxypyruvate + NADH + H+ (R01513, EC 1.1.1.95). Catalysed by D-3-phosphoglycerate dehydrogenase / 2-oxoglutarate reductase: CLUG_03849.
Step 2: 3-Phosphonooxypyruvate <=> O-Phospho-L-serine. O-Phospho-L-serine + 2-Oxoglutarate <=> 3-Phosphonooxypyruvate + L-Glutamate (R04173, EC 2.6.1.52). Catalysed by phosphoserine aminotransferase: CLUG_04551.
Step 3: O-Phospho-L-serine => L-Serine. O-Phospho-L-serine + H2O <=> L-Serine + Orthophosphate (R00582, EC 3.1.3.3). Catalysed by phosphoserine phosphatase: CLUG_04531.

Phenylalanine biosynthesis, chorismate => phenylpyruvate => phenylalanine (module M00024, complete in this genome)
Step 1: Chorismate <=> Prephenate (R01715, EC 5.4.99.5). Catalysed by chorismate mutase: CLUG_02901.
Step 2: Prephenate => Phenylpyruvate. Prephenate <=> Phenylpyruvate + H2O + CO2 (R01373, EC 4.2.1.51). Catalysed by prephenate dehydratase: CLUG_04213.
Step 3: Phenylpyruvate => L-Phenylalanine. L-Phenylalanine + 2-Oxoglutarate <=> Phenylpyruvate + L-Glutamate (R00694, EC 2.6.1.1, 2.6.1.5, 2.6.1.57, 2.6.1.9). Catalysed by histidinol-phosphate aminotransferase: CLUG_00256; aromatic amino acid aminotransferase I / 2-aminoadipate transaminase: CLUG_00783; aspartate aminotransferase, cytoplasmic: CLUG_01486, CLUG_04333; aspartate aminotransferase, mitochondrial: CLUG_00422.

Tyrosine biosynthesis, chorismate => HPP => tyrosine (module M00025, complete in this genome)
Step 1: Chorismate => Prephenate. Reaction R01715 (CLUG_02901), as in step 1 of module M00024.
Step 2: Prephenate => 3-(4-Hydroxyphenyl)pyruvate. Prephenate + NADP+ <=> 3-(4-Hydroxyphenyl)pyruvate + CO2 + NADPH + H+ (R01730, EC 1.3.1.13). Catalysed by prephenate dehydrogenase (NADP+): CLUG_05025.
Step 3: 3-(4-Hydroxyphenyl)pyruvate => L-Tyrosine. L-Tyrosine + 2-Oxoglutarate <=> 3-(4-Hydroxyphenyl)pyruvate + L-Glutamate (R00734, EC 2.6.1.1, 2.6.1.5, 2.6.1.57, 2.6.1.9). Catalysed by histidinol-phosphate aminotransferase: CLUG_00256; aromatic amino acid aminotransferase I / 2-aminoadipate transaminase: CLUG_00783; aspartate aminotransferase, cytoplasmic: CLUG_01486, CLUG_04333; aspartate aminotransferase, mitochondrial: CLUG_00422.

Proline biosynthesis, glutamate => proline (module M00015, complete in this genome)
Step 1: L-Glutamate => L-Glutamyl 5-phosphate. ATP + L-Glutamate <=> ADP + L-Glutamyl 5-phosphate (R00239, EC 2.7.2.11). Catalysed by glutamate 5-kinase: CLUG_02266.
Step 2: L-Glutamyl 5-phosphate => L-Glutamate 5-semialdehyde. L-Glutamate 5-semialdehyde + Orthophosphate + NADP+ <=> L-Glutamyl 5-phosphate + NADPH + H+ (R03313, EC 1.2.1.41). Catalysed by glutamate-5-semialdehyde dehydrogenase: CLUG_05269.
Step 3: L-Glutamate 5-semialdehyde => (S)-1-Pyrroline-5-carboxylate. L-Glutamate 5-semialdehyde <=> (S)-1-Pyrroline-5-carboxylate + H2O (R03314). Non-enzymatic.
Step 4: (S)-1-Pyrroline-5-carboxylate => L-Proline. L-Proline + NADP+ <=> (S)-1-Pyrroline-5-carboxylate + NADPH + H+ (R01251, EC 1.5.1.2). Catalysed by pyrroline-5-carboxylate reductase: CLUG_00276.

Arginine biosynthesis, ornithine => arginine (module M00844, complete in this genome)
Step 1: Carbamoyl phosphate + L-Ornithine => L-Citrulline. Carbamoyl phosphate + L-Ornithine <=> Orthophosphate + L-Citrulline (R01398, EC 2.1.3.3). Catalysed by ornithine carbamoyltransferase: CLUG_05305.
Step 2: L-Citrulline + L-Aspartate => N-(L-Arginino)succinate. ATP + L-Citrulline + L-Aspartate <=> AMP + Diphosphate + N-(L-Arginino)succinate (R01954, EC 6.3.4.5). Catalysed by argininosuccinate synthase: CLUG_04362.
Step 3: N-(L-Arginino)succinate => L-Arginine + Fumarate. N-(L-Arginino)succinate <=> Fumarate + L-Arginine (R01086, EC 4.3.2.1). Catalysed by argininosuccinate lyase: CLUG_01663.

Cysteine biosynthesis, homocysteine + serine => cysteine (module M00338, complete in this genome)
Step 1: L-Serine + L-Homocysteine => L-Cystathionine. L-Serine + L-Homocysteine <=> L-Cystathionine + H2O (R01290, EC 4.2.1.22). Catalysed by cystathionine beta-synthase: CLUG_00057.
Step 2: L-Cystathionine => L-Cysteine. L-Cystathionine + H2O <=> L-Cysteine + Ammonia + 2-Oxobutanoate (R01001, EC 4.4.1.1). Catalysed by cystathionine gamma-lyase: CLUG_02784.

Lysine biosynthesis, AAA pathway, 2-oxoglutarate => 2-aminoadipate => lysine (module M00030, partly present)
Step 1: 2-Oxoglutarate + Acetyl-CoA => (R)-2-Hydroxybutane-1,2,4-tricarboxylate. Acetyl-CoA + H2O + 2-Oxoglutarate <=> (R)-2-Hydroxybutane-1,2,4-tricarboxylate + CoA (R00271, EC 2.3.3.14). Catalysed by homocitrate synthase: CLUG_01219, CLUG_05100.
Step 2: (R)-2-Hydroxybutane-1,2,4-tricarboxylate => (Z)-But-1-ene-1,2,4-tricarboxylate. (R)-2-Hydroxybutane-1,2,4-tricarboxylate <=> (Z)-But-1-ene-1,2,4-tricarboxylate + H2O (R03444, EC 4.2.1.-). Catalysed by homoaconitase: CLUG_00734.
Step 3: (Z)-But-1-ene-1,2,4-tricarboxylate => Homoisocitrate. Homoisocitrate <=> (Z)-But-1-ene-1,2,4-tricarboxylate + H2O (R04371, EC 4.2.1.36). Catalysed by homoaconitate hydratase: CLUG_00676.
Step 4: Homoisocitrate => 2-Oxoadipate. Reaction R01934. No gene is listed for this step.
Step 5: 2-Oxoadipate <=> L-2-Aminoadipate. L-2-Aminoadipate + 2-Oxoglutarate <=> 2-Oxoadipate + L-Glutamate (R01939, EC 2.6.1.39). Catalysed by aromatic amino acid aminotransferase I / 2-aminoadipate transaminase: CLUG_00783.
Step 6: L-2-Aminoadipate => L-2-Aminoadipate adenylate. L-2-Aminoadipate + ATP <=> L-2-Aminoadipate adenylate + Diphosphate (R03098, EC 1.2.1.95). Catalysed by L-2-aminoadipate reductase: CLUG_04446.
Step 7: L-2-Aminoadipate adenylate => alpha-Aminoadipoyl-S-acyl enzyme. L-2-Aminoadipate adenylate + Holo-Lys2 <=> alpha-Aminoadipoyl-S-acyl enzyme + AMP (R04863, EC 1.2.1.95). Catalysed by L-2-aminoadipate reductase: CLUG_04446.
Step 8: alpha-Aminoadipoyl-S-acyl enzyme => L-2-Aminoadipate 6-semialdehyde. alpha-Aminoadipoyl-S-acyl enzyme + NADPH + H+ <=> L-2-Aminoadipate 6-semialdehyde + Holo-Lys2 + NADP+ (R04390, EC 1.2.1.95). Catalysed by L-2-aminoadipate reductase: CLUG_04446.
Step 9: L-2-Aminoadipate 6-semialdehyde => N6-(L-1,3-Dicarboxypropyl)-L-lysine. N6-(L-1,3-Dicarboxypropyl)-L-lysine + NADP+ + H2O <=> L-Glutamate + L-2-Aminoadipate 6-semialdehyde + NADPH + H+ (R02315, EC 1.5.1.10). Catalysed by saccharopine dehydrogenase (NADP+, L-glutamate forming): CLUG_04206.
Step 10: N6-(L-1,3-Dicarboxypropyl)-L-lysine => L-Lysine. N6-(L-1,3-Dicarboxypropyl)-L-lysine + NAD+ + H2O <=> L-Lysine + 2-Oxoglutarate + NADH + H+ (R00715, EC 1.5.1.7). Catalysed by saccharopine dehydrogenase (NAD+, L-lysine forming): CLUG_04507.

Formaldehyde assimilation, ribulose monophosphate pathway (module M00345, partly present)
Step 1: D-Ribulose 5-phosphate + Formaldehyde <=> D-arabino-Hex-3-ulose 6-phosphate. Reaction R05338. No gene is listed for this step.
Step 2: D-arabino-Hex-3-ulose 6-phosphate <=> D-Fructose 6-phosphate. Reaction R05339. No gene is listed for this step.
Step 3: D-Fructose 6-phosphate <=> D-Fructose 1,6-bisphosphate. ATP + D-Fructose 6-phosphate <=> ADP + D-Fructose 1,6-bisphosphate (R00756, EC 2.7.1.11). Catalysed by 6-phosphofructokinase 1: CLUG_00984, CLUG_01811.
Step 4: D-Fructose 1,6-bisphosphate <=> D-Glyceraldehyde 3-phosphate. D-Fructose 1,6-bisphosphate <=> Glycerone phosphate + D-Glyceraldehyde 3-phosphate (R01068, EC 4.1.2.13). Catalysed by fructose-bisphosphate aldolase, class II: CLUG_02126.

Further reactions
- N-Acetyl-L-citrulline => L-Citrulline. N-Acetyl-L-citrulline + H2O <=> Acetate + L-Citrulline (R09107, EC 3.5.1.16). Catalysed by acetylornithine deacetylase: CLUG_00682.
- L-Threonine => 2-Oxobutanoate. L-Threonine <=> 2-Oxobutanoate + Ammonia (R00996, EC 4.3.1.19). Catalysed by threonine dehydratase: CLUG_04553; L-serine/L-threonine ammonia-lyase: CLUG_01246, CLUG_02858.
- L-Methionine => S-Adenosyl-L-methionine. Orthophosphate + Diphosphate + S-Adenosyl-L-methionine <=> ATP + L-Methionine + H2O (R00177, EC 2.5.1.6). Catalysed by S-adenosylmethionine synthetase: CLUG_04906.
- L-Arginine => L-Ornithine + Urea. L-Arginine + H2O <=> L-Ornithine + Urea (R00551, EC 3.5.3.1). Catalysed by arginase: CLUG_02762.
- O-Phospho-L-homoserine => L-Threonine. O-Phospho-L-homoserine + H2O <=> L-Threonine + Orthophosphate (R01466, EC 4.2.3.1). Catalysed by threonine synthase: CLUG_03293.
- D-erythro-3-Methylmalate => 2-Oxobutanoate. 2-Oxobutanoate + CO2 + NADH + H+ <=> D-erythro-3-Methylmalate + NAD+ (R00994, EC 1.1.1.85). Catalysed by 3-isopropylmalate dehydrogenase: CLUG_05354.
- L-Arogenate => L-Phenylalanine. L-Arogenate <=> L-Phenylalanine + H2O + CO2 (R00691, EC 4.2.1.51). Catalysed by prephenate dehydratase: CLUG_04213.
- O-Acetyl-L-serine + Hydrogen sulfide => L-Cysteine. O-Acetyl-L-serine + Hydrogen sulfide <=> L-Cysteine + Acetate (R00897, EC 2.5.1.47). Catalysed by cysteine synthase: CLUG_02328, CLUG_05701; O-acetylhomoserine/O-acetylserine sulfhydrylase: CLUG_00271.
- D-Ribose 5-phosphate => 5-Phospho-alpha-D-ribose 1-diphosphate. ATP + D-Ribose 5-phosphate <=> AMP + 5-Phospho-alpha-D-ribose 1-diphosphate (R01049, EC 2.7.6.1). Catalysed by ribose-phosphate pyrophosphokinase: CLUG_00656, CLUG_01216, CLUG_03420, CLUG_05471.
- Pyruvate => Oxaloacetate. ATP + Pyruvate + HCO3- <=> ADP + Orthophosphate + Oxaloacetate (R00344, EC 6.4.1.1). Catalysed by pyruvate carboxylase: CLUG_02542.
- 3-Methyl-2-oxobutanoic acid => alpha-Isopropylmalate. alpha-Isopropylmalate + CoA <=> Acetyl-CoA + 3-Methyl-2-oxobutanoic acid + H2O (R01213, EC 2.3.3.13). Catalysed by 2-isopropylmalate synthase: CLUG_00506, CLUG_03441.
- alpha-Isopropylmalate => (2R,3S)-3-Isopropylmalate. (2R,3S)-3-Isopropylmalate <=> alpha-Isopropylmalate (R10170, EC 4.2.1.33). Catalysed by 3-isopropylmalate dehydratase: CLUG_05286.
- (2R,3S)-3-Isopropylmalate => 4-Methyl-2-oxopentanoate. (2R,3S)-3-Isopropylmalate + NAD+ <=> 4-Methyl-2-oxopentanoate + CO2 + NADH + H+ (R10052, EC 1.1.1.85). Catalysed by 3-isopropylmalate dehydrogenase: CLUG_05354.
- L-Aspartate <=> Oxaloacetate. L-Aspartate + 2-Oxoglutarate <=> Oxaloacetate + L-Glutamate (R00355, EC 2.6.1.1). Catalysed by aspartate aminotransferase, cytoplasmic: CLUG_01486, CLUG_04333; aspartate aminotransferase, mitochondrial: CLUG_00422.
- L-Aspartate => L-Asparagine. ATP + L-Aspartate + L-Glutamine + H2O <=> AMP + Diphosphate + L-Asparagine + L-Glutamate (R00578, EC 6.3.5.4). Catalysed by asparagine synthase (glutamine-hydrolysing): CLUG_04167.
- L-Glutamate => L-Glutamine. ATP + L-Glutamate + Ammonia <=> ADP + Orthophosphate + L-Glutamine (R00253, EC 6.3.1.2). Catalysed by glutamine synthetase: CLUG_00455.
- L-Threonine <=> Glycine. L-Threonine <=> Glycine + Acetaldehyde (R00751, EC 4.1.2.48). Catalysed by threonine aldolase: CLUG_04971, CLUG_05280.
- Glycine <=> L-Serine. 5,10-Methylenetetrahydrofolate + Glycine + H2O <=> Tetrahydrofolate + L-Serine (R00945, EC 2.1.2.1). Catalysed by glycine hydroxymethyltransferase: CLUG_02101, CLUG_02978.
- L-Serine => Pyruvate. L-Serine <=> Pyruvate + Ammonia (R00220, EC 4.3.1.17, 4.3.1.19). Catalysed by threonine dehydratase: CLUG_04553; L-serine/L-threonine ammonia-lyase: CLUG_01246, CLUG_02858.
- L-2-Aminoadipate => L-2-Aminoadipate 6-semialdehyde. L-2-Aminoadipate 6-semialdehyde + NADP+ + AMP + Diphosphate <=> L-2-Aminoadipate + NADPH + H+ + ATP (R11679, EC 1.2.1.95). Catalysed by L-2-aminoadipate reductase: CLUG_04446.
- 2-Oxoglutarate <=> L-Glutamate. L-Alanine + 2-Oxoglutarate <=> Pyruvate + L-Glutamate (R00258, EC 2.6.1.2). Catalysed by alanine transaminase: CLUG_00723.
- (S)-1-Pyrroline-5-carboxylate => L-Proline. L-Proline + NAD+ <=> (S)-1-Pyrroline-5-carboxylate + NADH + H+ (R01248, EC 1.5.1.2). Catalysed by pyrroline-5-carboxylate reductase: CLUG_00276.
- O-Phospho-L-serine => L-Cysteine. O-Phospho-L-serine + Hydrogen sulfide <=> L-Cysteine + Orthophosphate (R07274, EC 2.5.1.47). Catalysed by cysteine synthase: CLUG_02328, CLUG_05701.
- L-Histidinol => L-Histidine. L-Histidinol + 2 NAD+ + H2O <=> L-Histidine + 2 NADH + 2 H+ (R01158, EC 1.1.1.23). Catalysed by phosphoribosyl-ATP pyrophosphohydrolase / phosphoribosyl-AMP cyclohydrolase / histidinol dehydrogenase: CLUG_05130.
- L-Leucine <=> 4-Methyl-2-oxopentanoate. L-Leucine + 2-Oxoglutarate <=> 4-Methyl-2-oxopentanoate + L-Glutamate (R01090, EC 2.6.1.42). Catalysed by branched-chain amino acid aminotransferase: CLUG_00446.

Other genes on the map
- CLUG_03565: hypothetical protein [K00264; EC 1.4.1.14]

Modules complete in this genome
- Valine/isoleucine biosynthesis, pyruvate => valine / 2-oxobutanoate => isoleucine (M00019)
- Serine biosynthesis, glycerate-3P => serine (M00020)
- Shikimate pathway, phosphoenolpyruvate + erythrose-4P => chorismate (M00022)
- Tryptophan biosynthesis, chorismate => tryptophan (M00023)
- Phenylalanine biosynthesis, chorismate => phenylpyruvate => phenylalanine (M00024)
- Tyrosine biosynthesis, chorismate => HPP => tyrosine (M00025)
- Histidine biosynthesis, PRPP => histidine (M00026)
- Ornithine biosynthesis, glutamate => ornithine (M00028)
- Cysteine biosynthesis, homocysteine + serine => cysteine (M00338)
- Citrate cycle, first carbon oxidation, oxaloacetate => 2-oxoglutarate (M00010)
- Glycolysis, core module involving three-carbon compounds (M00002)
- PRPP biosynthesis, ribose-5P => PRPP (M00005)
- Pentose phosphate pathway, non-oxidative phase, fructose-6P => ribose-5P (M00007)
- Proline biosynthesis, glutamate => proline (M00015)
- Methionine biosynthesis, aspartate => homoserine => methionine (M00017)
- Threonine biosynthesis, aspartate => homoserine => threonine (M00018)
- Isoleucine biosynthesis, threonine => 2-oxobutanoate => isoleucine (M00570)
- Leucine biosynthesis, 2-oxoisovalerate => 2-oxoisocaproate (M00432)
- Arginine biosynthesis, ornithine => arginine (M00844)
